Tyrosine metabolism in Acinetobacter baumannii strain 470.2671
Subsystem of iCN718 strain model 470.2671, a genome-scale metabolic model of Acinetobacter baumannii strain 470.2671. It holds 17 reactions and 38 genes.

reaction | equation | compartment | EC | gene rule | PMID
CMHMI: 5 carboxymethyl 2 hydroxymuconate delta isomerase | 5-Carboxymethyl-2-hydroxymuconate → 5-Carboxy-2-oxohept-3-enedioate | cytosol | 5.3.3.10 | ABAYE1465 | -
MACACI: Maleylacetoacetate isomerase | 4 Maleylacetoacetate C8H6O6 → 4 Fumarylacetoacetate C8H6O6 | cytosol | 5.2.1.2 | ABAYE0067 | -
FUMAC: Fumarylacetoacetase | 4 Fumarylacetoacetate C8H6O6 + H2O ⇌ Acetoacetate + Fumarate + H+ | cytosol | 3.7.1.2 | ABAYE0068 | -
34DHOXPEGOX: 3,4-Dihydroxyphenylethyleneglycol NAD+ oxidoreductase | 3,4-Dihydroxymandelaldehyde + H+ + NADH ⇌ 3,4-Dihydroxyphenylethyleneglycol + NAD+ | cytosol | 1.1.1.1 | ABAYE0763 or ABAYE1463 or ABAYE1522 or ABAYE1861 or p2ABAYE0004 or p3ABAYE0020 or p3ABAYE0024 | -
TYRTA: Tyrosine transaminase | 2-Oxoglutarate + L-Tyrosine ⇌ 3-(4-Hydroxyphenyl)pyruvate + L-Glutamate | cytosol | 2.6.1.1, 2.6.1.5, 2.6.1.57 | ABAYE3130 or ABAYE3795 or ABAYE0951 | -
34HPPOR: 4 Hydroxyphenylpyruvateoxygen oxidoreductase | 3-(4-Hydroxyphenyl)pyruvate + O2 → CO2 + Homogentisate | cytosol | 1.13.11.27 | ABAYE0064 | -
HGENT | Homogentisate + NADPH + O2 ⇌ CO2 + Genald + NADP+ | cytosol | - | - | -
FBFM2 | NADH + O2 + Tyramine ⇌ Dopamine + NAD+ | cytosol | - | ABAYE0129 or ABAYE0435 or ABAYE2606 or ABAYE2614 | -
CAOPT3 | Dopamine + O2 ⇌ 3,4-Dihydroxyphenylacetaldehyde + Hydrogen peroxide + Ammonium | cytosol | - | tynA [ABAYE1710] | -
DPCHR | 2-L-Carboxy-2,3-dihydroindole-5,6-quinone + H+ ⇌ CO2 + Dopamine | cytosol | - | ABAYE1027 | -
DHI56 | CO2 + Dopamine ⇌ Dhi562 | cytosol | - | - | -
FBFM3 | 4-Hydroxyphenylacetaldehyde + NADPH + O2 ⇌ S)-4-Hydroxymandelonitrile + NADP+ | cytosol | - | ABAYE0129 or ABAYE0435 or ABAYE2606 or ABAYE2614 | -
FLAVO2 | H2O + H+ + 3-hydroxyphenylacetate + NADH + O2 ⇌ 3-4-Dihydroxyphenylacetate + NAD+ | cytosol | - | ABAYE3078 | -
HPA3MO: 4 hydroxyphenylacetate 3 monooxygenase nadh | 4-Hydroxyphenylacetate + H+ + NADH + O2 ⇌ 3-4-Dihydroxyphenylacetate + H2O + NAD+ | cytosol | 1.14.14.9 | ABAYE3078 | -
CAOPT2 | O2 + Tyramine ⇌ 4-Hydroxyphenylacetate + Hydrogen peroxide + Ammonium | cytosol | - | tynA [ABAYE1710] | -
OMP | N-methyltyraminium + S-Adenosyl-L-methionine ⇌ Hordenine + S-Adenosyl-L-homocysteine | cytosol | - | ABAYE0624 or ABAYE2481 or ABAYE2566 or ABAYE2771 or ABAYE2871 | -
BKCT | Glycine + 4 Hydroxyphenylacetyl CoA C29H42N7O18P3S ⇌ CoA + 4-Hydroxyphenylacetylglycine | cytosol | - | ABAYE0497 or ABAYE0625 or ABAYE1513 or ABAYE1675 or ABAYE1715 or ABAYE2153 or ABAYE2367 or ABAYE2457 or ABAYE2483 or ABAYE3572 or ABAYE3588 or ABAYE3697 | -

Genes: ABAYE1465, ABAYE0067, ABAYE0763, ABAYE1463, ABAYE1522, ABAYE1861, p2ABAYE0004, p3ABAYE0020, p3ABAYE0024, ABAYE3078, ABAYE3130, ABAYE3795, ABAYE0951, ABAYE0068, ABAYE0064, ABAYE0129, ABAYE0435, ABAYE2606, ABAYE2614, tynA, ABAYE0624, ABAYE2481, ABAYE2566, ABAYE2771, ABAYE2871, ABAYE0497, ABAYE0625, ABAYE1513, ABAYE1675, ABAYE1715, ABAYE2153, ABAYE2367, ABAYE2457, ABAYE2483, ABAYE3572, ABAYE3588, ABAYE3697, ABAYE1027